Cardiolipin Biosynthesis CL(8:0/10:0/20:0/a-21:0) (SMP0670310)

Organism: Rattus norvegicus
Category: Metabolite Pathway / Metabolic
Propagated by homology from SMP0228308

Description:
Cardiolipin (CL) is an important component of the inner mitochondrial membrane where it constitutes about 20% of the total lipid composition. It is essential for the optimal function of numerous enzymes that are involved in mitochondrial energy metabolism (Wikipedia). Cardiolipin biosynthesis occurs mainly in the mitochondria, but there also exists an alternative synthesis route for CDP-diacylglycerol that takes place in the endoplasmic reticulum. This second route may supplement this pathway. All membrane-localized enzymes are coloured dark green in the image. First, dihydroxyacetone phosphate (or glycerone phosphate) from glycolysis is used by the cytosolic enzyme glycerol-3-phosphate dehydrogenase [NAD(+)] to synthesize sn-glycerol 3-phosphate. Second, the mitochondrial outer membrane enzyme glycerol-3-phosphate acyltransferase esterifies an acyl-group to the sn-1 position of sn-glycerol 3-phosphate to form 1-acyl-sn-glycerol 3-phosphate (lysophosphatidic acid or LPA). Third, the enzyme 1-acyl-sn-glycerol-3-phosphate acyltransferase converts LPA into phosphatidic acid (PA or 1,2-diacyl-sn-glycerol 3-phosphate) by esterifying an acyl-group to the sn-2 position of the glycerol backbone. PA is then transferred to the inner mitochondrial membrane to continue cardiolipin synthesis. Fourth, magnesium-dependent phosphatidate cytidylyltransferase catalyzes the conversion of PA into CDP-diacylglycerol. Fifth, CDP-diacylglycerol--glycerol-3-phosphate 3-phosphatidyltransferase synthesizes phosphatidylglycerophosphate (PGP). Sixth, phosphatidylglycerophosphatase and protein-tyrosine phosphatase dephosphorylates PGP to form phosphatidylglycerol (PG). Last, cardiolipin synthase catalyzes the synthesis of cardiolipin by transferring a phosphatidyl group from a second CDP-diacylglycerol to PG. It requires a divalent metal cation cofactor.

References:
PMID 15057822, PMID 22673903, PMID 15489334, PMID 15632090